Glyoxylate and dicarboxylate metabolism in an organism or community that the file does not name
Subsystem of Model Exported from COBRA Toolbox (emilpaulitz/PCM), a genome-scale metabolic model of an organism or community that the file does not name. It holds 8 reactions and 10 genes.

- Isocitrate <=> H2O, water + cis-Aconitate in the chloroplast. isocitrate hydro-lyase (cis-aconitate-forming) (EC 4.2.1.3), encoded by ATTul_0_2G13810. KEGG R01900; MetaNetX MNXR191427.
- H2O, water + [FA0705] CoA 2:0 [Acetyl coenzyme A] + Oxaloacetate => CoA + H+, proton + Citrate in the chloroplast. acetyl-CoA:oxaloacetate C-acetyltransferase (thioester-hydrolysing) (EC 2.3.3.1, 2.3.3.3, 2.3.3.5, 2.3.3.16), no gene assigned. Rhea 16845, 16846; KEGG R00351; MetaNetX MNXR190844.
- alpha-Ketoglutarate, 2-Oxoglutarate + Glutamine + 2 H+, proton + 2 Reduced ferredoxin => 2 Glutamate + 2 Oxidized ferredoxin in the chloroplast. L-glutamate:ferredoxin oxidoreductase (transaminating) (EC 1.4.7.1), encoded by ATTul_0_2G40030 or ATTul_0_5G12960 or ATTul_0_5G51990. KEGG R00021; MetaNetX MNXR100245.
- Citrate <=> H2O, water + cis-Aconitate in the chloroplast. citrate hydro-lyase (cis-aconitate-forming) (EC 4.2.1.3), encoded by ATTul_0_2G13810. Rhea 10228, 10229; KEGG R01325; MetaNetX MNXR154367.
- H2O, water + 10-Formyltetrahydrofolate => Formate + H+, proton + 5,6,7,8-Tetrahydrofolate in the chloroplast. 10-formyltetrahydrofolate amidohydrolase (EC 3.5.1.10), encoded by GRMZM2G019437_T03.CDS or GRMZM2G155626_T01.CDS or GRMZM2G019437_T01.CDS or GRMZM2G019437_T02.CDS or GRMZM2G168281_T01.CDS. Rhea 19833, 19834; KEGG R00944; MetaNetX MNXR191095. Evidence and GPR from Uniprot or BRENDA
- NADH + Hydroxypyruvate => NAD+ + Glycerate in the chloroplast. D-glycerate:NAD+ 2-oxidoreductase (EC 1.1.1.26, 1.1.1.29, 1.1.1.81), no gene assigned. Rhea 17905, 17906; KEGG R01388; MetaNetX MNXR100325. Imported from aragem model, gpr from Uniprot
- 2 Hydrogen peroxide => 2 H2O, water + O2, oxygen in the chloroplast. hydrogen-peroxide:hydrogen-peroxide oxidoreductase (EC 1.11.1.21, 1.11.1.6), no gene assigned. Rhea 20309, 20310; KEGG R00009; MetaNetX MNXR96455. Imported from aragem model, gpr from Uniprot
- NADPH + Hydroxypyruvate => NADP+ + Glycerate in the chloroplast. D-glycerate:NADP+ 2-oxidoreductase (EC 1.1.1.79, 1.1.1.81), encoded by At1g17650. Rhea 18657, 18658; KEGG R01392; MetaNetX MNXR100336. Imported from aragem model, gpr from Uniprot